One subsystem of AGORA2 Escherichia coli 93 001, a genome-scale metabolic model of Escherichia coli 93 001, version 2.01: 32 reactions and 35 genes.

reaction | equation | compartment | EC | gene rule | PMID
acyl-CoA dehydrogenase (Isobutiryl-CoA) | 2 isobutyryl-CoA(4-) + O2 -> 2 2-Methylprop-2-enoyl-CoA + 2 H2O | cytosol | 1.3.8.1 | EC93001_RS02555 | -
(2S)-alpha-Leucine 2,3-aminomutase | L-leucine <-> (3R)-beta-Leucine | cytosol | - | EC93001_RS17190 | -
dihydroxy-acid dehydratase (2,3-dihydroxy-3-methylbutanoate) | (R)-2,3-Dihydroxy-3-methylbutanoate -> 3-methyl-2-oxobutanoate + H2O | cytosol | 4.2.1.9 | 1005481.3.4745.peg | -
3-methyl-2-oxobutanoate synthase | 3-Carboxy-3-hydroxy-4-methylpentanoate + CoA + H+ <-> 3-methyl-2-oxobutanoate + Acetyl-CoA + H2O | cytosol | 2.3.3.13, 4.1.3.12 | 1005481.3.308.peg | -
Valine Transaminase | 2-Oxoglutarate + L-valine <-> 3-methyl-2-oxobutanoate + L-glutamate | cytosol | 2.6.1.42, 2.6.1.6 | 1005481.3.4744_18.peg | -
Valine-pyruvate aminotransferase, reversible | Pyruvate + L-valine <-> 3-methyl-2-oxobutanoate + L-alanine | cytosol | 2.6.1.66 | 1005481.3.4509.peg | -
Isoleucine Transaminase | 2-Oxoglutarate + L-isoleucine <-> 3-methyl-2-oxopentanoate + L-glutamate | cytosol | 2.6.1.42 | 1005481.3.4744_18.peg | -
2-oxoisovalerate dehydrogenase (acylating; 3-methyl-2-oxopentanoate) | 3-methyl-2-oxopentanoate + CoA + NAD+ -> 2-methylbutanoyl-CoA(4-) + CO2 + NADH | cytosol | 1.2.1.25 | - | -
(S)-2-methylbutanoyl-CoA:oxygen 2,3-oxidoreductase | 2 2-methylbutanoyl-CoA(4-) + O2 -> 2 2-methylcrotonoyl-CoA(4-) + 2 H2O | cytosol | 1.3.8.1 | EC93001_RS02555 | -
Leucine Transaminase | 2-Oxoglutarate + L-leucine <-> 4-methyl-2-oxopentanoate + L-glutamate | cytosol | 2.6.1.42, 2.6.1.6, 2.6.1.67 | 1005481.3.4744_18.peg | -
2-oxoisovalerate dehydrogenase (acylating; 4-methyl-2-oxopentaoate) | 4-methyl-2-oxopentanoate + CoA + NAD+ <-> CO2 + Isovaleryl-CoA + NADH | cytosol | 1.2.1.25 | - | -
3 hydroxyisobutyrate dehydrogenase | 3-hydroxy-2-methylpropanoate + NAD+ -> 2-methyl-3-oxopropanoate + H+ + NADH | cytosol | 1.1.1.31 | EC93001_RS17550 or EC93001_RS25870 | -
(2R,3S)-3-methylmalate:NAD+ oxidoreductase | D-erythro-3-Methylmalate + NAD+ -> 2-Oxobutanoate + CO2 + NADH | cytosol | - | 1005481.3.307.peg | -
(S)-2-Aceto-2-hydroxybutanoate pyruvate-lyase (carboxylating) | 2-Oxobutanoate + Hydroxy ethyl Thiamin diphosphate <-> (S)-2-Aceto-2-hydroxybutanoate + Thiamine diphosphate | cytosol | 2.2.1.6 | 1005481.3.311_6.peg or 1005481.3.312_7.peg or 1005481.3.4655_7.peg or 1005481.3.4656_6.peg or 1005481.3.4742_6.peg or 1005481.3.4743_7.peg | -
(S)-2-Aceto-2-hydroxybutanoate isomerase | (S)-2-Aceto-2-hydroxybutanoate <-> (R)-3-Hydroxy-3-methyl-2-oxopentanoate | cytosol | 1.1.1.86, 5.4.99.3 | (EC93001_RS25490 or WP_001301798.1) or (WP_001301798.1 or EC93001_RS25490) | -
(R)-2,3-Dihydroxy-3-methylpentanoate:NADP+ oxidoreductase | (R)-2,3-Dihydroxy-3-methylpentanoate + NADP+ <-> (R)-3-Hydroxy-3-methyl-2-oxopentanoate + H+ + NADPH | cytosol | 1.1.1.86 | (EC93001_RS25490 or WP_001301798.1) or (EC93001_RS25490 or WP_001301798.1) | -
ketol-acid reductoisomerase (2-Acetolactate) | (S)-2-Aceto-2-hydroxybutanoate + H+ + NADPH <-> (R)-2,3-Dihydroxy-3-methylpentanoate + NADP+ | cytosol | 1.1.1.86 | 1005481.3.4748.peg | -
Dihydroxy-acid dehydratase (2,3-dihydroxy-3-methylpentanoate) | (R)-2,3-Dihydroxy-3-methylpentanoate -> 3-methyl-2-oxopentanoate + H2O | cytosol | 4.2.1.9 | 1005481.3.4745.peg | -
pyruvatethiamin diphosphate acetaldehydetransferase | H+ + Pyruvate + Thiamine diphosphate -> CO2 + Hydroxy ethyl Thiamin diphosphate | cytosol | 2.2.1.6 | ((EC93001_RS24950 or EC93001_RS01650 or EC93001_RS25465 or WP_001301948.1) and (EC93001_RS24955 or EC93001_RS01645 or EC93001_RS25460)) or (WP_000003820.1 or EC93001_RS01830) or (WP_000751612.1 or WP_000168421.1) | -
2-Acetolactate pyruvate-lyase (carboxylating) | (S)-2-Acetolactate + Thiamine diphosphate <-> Hydroxy ethyl Thiamin diphosphate + Pyruvate | cytosol | 2.2.1.6 | 1005481.3.311_6.peg or 1005481.3.312_7.peg or 1005481.3.4655_7.peg or 1005481.3.4656_6.peg or 1005481.3.4742_6.peg or 1005481.3.4743_7.peg | -
acetolactate synthase | H+ + 2 Pyruvate -> (S)-2-Acetolactate + CO2 | cytosol | 2.2.1.6 | WP_000751612.1 or WP_000168421.1 | -
(S)-2-Acetolactate isomerase | (S)-2-Acetolactate <-> 2-Oxo-3-hydroxyisovalerate | cytosol | 5.4.99.3, 1.1.1.86 | 1005481.3.4748.peg | -
ketol-acid reductoisomerase (2,3-dihydroxy-3-methylbutanoate) | (R)-2,3-Dihydroxy-3-methylbutanoate + NADP+ <-> 2-Oxo-3-hydroxyisovalerate + H+ + NADPH | cytosol | 1.1.1.86 | 1005481.3.4748.peg | -
ketol-acid reductoisomerase (2,3-dihydroxy-3-methylbutanoate) | (R)-2,3-Dihydroxy-3-methylbutanoate + NADP+ <-> (S)-2-Acetolactate + H+ + NADPH | cytosol | 1.1.1.86 | 1005481.3.4748.peg | -
Lipoamide synthase | S-Acetyldihydrolipoamide + Thiamine diphosphate -> Hydroxy ethyl Thiamin diphosphate + lipoamide | cytosol | 1.2.4.1 | WP_000003820.1 or EC93001_RS01830 | -
3-isopropylmalate dehydrogenase (EC 1.1.1.85) | 3-Carboxy-2-hydroxy-4-methylpentanoate + NAD+ <-> 3-Carboxy-4-methyl-2-oxopentanoate + H+ + NADH | cytosol | 1.1.1.85 | 1005481.3.307.peg | -
2-Oxo-4-methyl-3-carboxypentanoate decarboxylation | 3-Carboxy-4-methyl-2-oxopentanoate + H+ -> 4-methyl-2-oxopentanoate + CO2 | cytosol | 1.1.1.85 | - | -
3-isopropylmalate dehydratase | 3-Carboxy-2-hydroxy-4-methylpentanoate <-> 2-Isopropylmaleate + H2O | cytosol | 4.2.1.33 | 1005481.3.305_16.peg or 1005481.3.306_15.peg | -
2-isopropylmalate hydratase | 2-Isopropylmaleate + H2O <-> 3-Carboxy-3-hydroxy-4-methylpentanoate | cytosol | 4.2.1.33 | 1005481.3.305_16.peg or 1005481.3.306_15.peg | -
2-Methylacetyl-CoA thiolase | 2-methylacetoacetyl-CoA(4-) + CoA -> Acetyl-CoA + Propanoyl-CoA | cytosol | 2.3.1.16 | EC93001_RS25865 or EC93001_RS17555 | -
Methylmalonyl Coenzyme A Decarboxylase | H+ + (S)-methylmalonyl-CoA(5-) -> CO2 + Propanoyl-CoA | cytosol | 4.1.1.9 | WP_000122080.1 or EC93001_RS20690 | -
(2R,3S)-2-methylmalyl-CoA hydro-lyase (2-methylfumaryl-CoA-forming) | L-erythro-3-Methylmalyl-CoA <-> H2O + H+ + Mesaconyl-CoA | cytosol | - | EC93001_RS17550 or EC93001_RS25870 | -

Genes: EC93001_RS25490, WP_001301798.1, 1005481.3.308.peg, 1005481.3.311_6.peg, 1005481.3.312_7.peg, 1005481.3.4655_7.peg, 1005481.3.4656_6.peg, 1005481.3.4742_6.peg, 1005481.3.4743_7.peg, WP_000751612.1, WP_000168421.1, EC93001_RS24950, EC93001_RS01650, EC93001_RS25465, WP_001301948.1, EC93001_RS24955, EC93001_RS01645, EC93001_RS25460, WP_000003820.1, EC93001_RS01830, EC93001_RS02555, 1005481.3.4748.peg, EC93001_RS17190, 1005481.3.4745.peg, EC93001_RS17550, EC93001_RS25870, 1005481.3.4744_18.peg, 1005481.3.307.peg, 1005481.3.305_16.peg, 1005481.3.306_15.peg, EC93001_RS25865, EC93001_RS17555, WP_000122080.1, EC93001_RS20690, 1005481.3.4509.peg

Subsystem: Valine, leucine, and isoleucine metabolism